Valine, leucine and isoleucine biosynthesis in Bacteroides sp. CAG:530 (metagenomic species pangenome msp_0190)
Subsystem of Gut microbiome atlas model msp_0190, a genome-scale metabolic model of Bacteroides sp. CAG:530 (metagenomic species pangenome msp_0190). It holds 13 reactions.
The model file names no subsystems; reactions are grouped by the subsystem or pathway that their identifiers have in BiGG, VMH, KEGG or MetaCyc, so a group may be only a fragment of its pathway.

reaction | equation | compartment | EC | gene rule | PMID
rxn00735 | NADH + CO2 + 2-Oxobutyrate ⇌ NAD + D-erythro-3-Methylmalate | cytosol | 1.1.1.85 | - | -
rxn02751 | H2O + Citraconate ⇌ D-erythro-3-Methylmalate | cytosol | - | - | -
rxn00902: 3-Carboxy-3-hydroxy-4-methylpentanoate 3-methyl-2-oxobutanoate-lyase | H2O + Acetyl-CoA + 3-Methyl-2-oxobutanoate → CoA + H+ + 2-Isopropylmalate | cytosol | 2.3.3.13, 4.1.3.12 | - | -
rxn02789: 2-Isopropylmalate hydro-lyase | 2-Isopropylmalate ⇌ H2O + 2-Isopropylmaleate | cytosol | 4.2.1.33 | - | -
rxn02811: 3-Isopropylmalate hydro-lyase | 3-Isopropylmalate ⇌ H2O + 2-Isopropylmaleate | cytosol | 4.2.1.33 | - | -
rxn03062: 3-Isopropylmalate:NAD+ oxidoreductase | NAD + 3-Isopropylmalate ⇌ NADH + H+ + 2-isopropyl-3-oxosuccinate | cytosol | 1.1.1.85 | - | -
rxn03068: (R)-2,3-Dihydroxy-3-methylbutanoate:NADP+ oxidoreductase | NADPH + H+ + 2-Oxo-3-hydroxyisovalerate → NADP + 2,3-Dihydroxy-isovalerate | cytosol | 1.1.1.86 | - | -
rxn05109 | H2O + Pyruvate + Acetyl-CoA → CoA + H+ + D-Citramalate | cytosol | 2.3.3.-, 2.3.1.182 | - | -
rxn02749: (R)-2-Methylmalate hydro-lyase | D-Citramalate ⇌ H2O + Citraconate | cytosol | 4.2.1.35 | - | -
rxn08043: 2-aceto-2-hydroxybutanoate synthase | Pyruvate + H+ + 2-Oxobutyrate → CO2 + 2-Aceto-2-hydroxybutanoate | cytosol | 4.1.3.18 | - | -
rxn03436: (S)-2-Aceto-2-hydroxybutanoate:NADP+ oxidoreductase (isomerizing) | 2-Aceto-2-hydroxybutanoate ⇌ (R)-3-Hydroxy-3-methyl-2-oxopentanoate | cytosol | 1.1.1.86, 5.4.99.3 | - | -
rxn03435: (R)-2,3-Dihydroxy-3-methylpentanoate:NADP+ oxidoreductase | NADPH + H+ + (R)-3-Hydroxy-3-methyl-2-oxopentanoate → NADP + 2,3-Dihydroxy-3-methylvalerate | cytosol | 1.1.1.86 | - | -
rxn03437: (R)-2,3-Dihydroxy-3-methylpentanoate hydro-lyase | 2,3-Dihydroxy-3-methylvalerate → H2O + 3MOP | cytosol | 4.2.1.9 | - | -